One subsystem of EMBL GEMs Peptoniphilus coxii DNF00729, a genome-scale metabolic model of Peptoniphilus coxii DNF00729: 3 reactions and 2 genes.
The model file names no subsystems; reactions are grouped by the subsystem or pathway that their identifiers have in BiGG, VMH, KEGG or MetaCyc, so a group may be only a fragment of its pathway.

- L-alanine-L-glutamate + H2O → L-Alanine + L-Glutamate in the cytosol. L-alanyl-gamma-L-glutamate peptidase (EC 3.4.13.18), encoded by WP_083508577.1.
- Two linked disacharide tetrapeptide murein units (uncrosslinked, middle of chain) → 2 N-Acetyl-D-glucosamine(anhydrous)N-Acetylmuramyl-tetrapeptide in the periplasm. Murein lytic transglycosylase (murein4p4p) (periplasm), no gene assigned.
- N-Acetyl-D-glucosamine(anhydrous)N-Acetylmuramyl-tetrapeptide + H2O → L-alanine-D-glutamate-meso-2,6-diaminoheptanedioate-D-alanine + N-Acetyl-D-glucosamine(anhydrous)N-Acetylmuramic acid in the periplasm. N-Acetyl-D-glucosamine(anhydrous)N-Acetylmuramyl-tetrapeptide amidase (periplasm), encoded by WP_068369079.1.

Subsystem: Murein Recycling